AGORA2 Salmonella enterica subsp enterica serovar Enteritidis str 648904 3 6: Propanoate metabolism
Organism: Salmonella enterica subsp enterica serovar Enteritidis str 648904 3 6
14 reactions and 34 genes.

1. S Propane 1 2 diol dehydratase (12PPDSDH), EC 4.2.1.28
   (S)-propane-1,2-diol -> H2O + Propanal  (cytosol)
   Genes: (SEEE0436_RS47665 or WP_001722342.1) or (SEEE0436_RS47675 or WP_001090597.1) or (SEEE0436_RS47670 or WP_000405052.1)
   MetaNetX MNXR7633

2. 3-Hydroxypropionate Dehydrogenase (3HPPD), EC 1.1.1.59
   3-hydroxypropionate + NAD+ <-> H+ + 3-oxopropanoate + NADH  (cytosol)
   Genes: SEEE0436_RS36325
   MetaNetX MNXR161

3. 3-Oxopropanoate:NADP+ oxidoreductase (decarboxylating, CoA-acetylating) (MMSAD5)
   CoA + 3-oxopropanoate + NADP+ <-> H+ + Malonyl-CoA + NADPH  (cytosol)
   Genes: WP_001289141.1 or WP_000799940.1 or SEEE0436_RS46535
   MetaNetX MNXR8994

4. Malonyl CoA pyruvate carboxytransferase (MALCOAPYRCT)
   Malonyl-CoA + Pyruvate <-> Acetyl-CoA + Oxaloacetate  (cytosol)
   Genes: SEEE0436_RS36940
   MetaNetX MNXR14578

5. 2-Methylcitrate Synthase (MCITS), EC 2.3.3.5
   H2O + Oxaloacetate + Propanoyl-CoA -> 2-methylcitrate(3-) + CoA + H+  (cytosol)
   Genes: (WP_000132748.1 or SEEE0436_RS47535) or SEEE0436_RS32400
   Rhea 23783; KEGG R00931; MetaNetX MNXR101417

6. 2-methylcitrate dehydratase (MCITD), EC 4.2.1.79
   2-methylcitrate(3-) -> (Z)-but-2-ene-1,2,3-tricarboxylate + H2O  (cytosol)
   Genes: WP_001272703.1 or SEEE0436_RS47540
   MetaNetX MNXR33677

7. 2-methylisocitrate dehydratase (MICITD), EC 4.2.1.99
   (Z)-but-2-ene-1,2,3-tricarboxylate + H2O -> (2S,3R)-3-hydroxybutane-1,2,3-tricarboxylate  (cytosol)

8. methylisocitrate lyase (MCITL2), EC 4.1.3.30
   (2S,3R)-3-hydroxybutane-1,2,3-tricarboxylate <-> Pyruvate + Succinate  (cytosol)
   Genes: WP_000052230.1 or SEEE0436_RS47530
   MetaNetX MNXR3442

9. S 2 Methyl 3 oxopropanoyl CoA pyruvate carboxyltransferase (PYRCT)
   (S)-methylmalonyl-CoA(5-) + Pyruvate <-> Oxaloacetate + Propanoyl-CoA  (cytosol)
   Genes: SEEE0436_RS36940
   MetaNetX MNXR84576

10. Phosphate acetyltransferase (PTA2), EC 2.3.1.8
   phosphate + Propanoyl-CoA -> CoA + Propanoyl phosphate  (cytosol)
   Genes: WP_000582935.1 or WP_000086692.1 or SEEE0436_RS43330
   MetaNetX MNXR4501

11. Propionate kinase (PPAKr), EC 2.7.2.1
   ADP + Propanoyl phosphate <-> ATP + Propionate  (cytosol)
   Genes: (WP_000095689.1 or SEEE0436_RS43335 or SEEE0436_RS41385) or (SEEE0436_RS41385 or WP_000120647.1) or SEEE0436_RS47165 or (SEEE0436_RS41385 or WP_000120647.1)
   MetaNetX MNXR4375

12. Acetate Coenzyme A Ligase (ADP-Forming) (ACCOAL), EC 6.2.1.13
   ATP + CoA + Propionate -> ADP + phosphate + Propanoyl-CoA  (cytosol)
   Genes: (WP_000010206.1 or SEEE0436_RS47545) and (SEEE0436_RS37745 or WP_000083871.1)
   MetaNetX MNXR95221

13. Acetyl Coenzyme A Synthase (Propionate) (ACS2), EC 6.2.1.17
   ATP + CoA + Propionate -> AMP + Propanoyl-CoA + Diphosphate  (cytosol)
   Genes: WP_000010206.1 or SEEE0436_RS47545
   MetaNetX MNXR95222

14. 2-Oxobutanoate formate lyase (OBTFL), EC 2.3.1.54
   2-Oxobutanoate + CoA -> Formate + Propanoyl-CoA  (cytosol)
   Genes: (SEEE0436_RS35570 or SEEE0436_RS28785 or SEEE0436_RS41380 or SEEE0436_RS30010) or SEEE0436_RS41380
   MetaNetX MNXR3938